A KEGG organism pathway
Organism: Oleiphilus messinensis (Prokaryotes > Bacteria > other Gammaproteobacteria > Oleiphilus)
The steps and any description are KEGG's general ones. This genome's genes are matched to them by orthology.

Reaction sequence 1
1) D-Fructose 6-phosphate => D-Glucosamine 6-phosphate. L-Glutamine + D-Fructose 6-phosphate <=> L-Glutamate + D-Glucosamine 6-phosphate (R00768, EC 2.6.1.16). Catalysed by glutamine---fructose-6-phosphate transaminase (isomerizing): OLMES_5614.
2) D-Glucosamine 6-phosphate => alpha-D-Glucosamine 1-phosphate. alpha-D-Glucosamine 1-phosphate <=> D-Glucosamine 6-phosphate (R02060, EC 5.4.2.10). Catalysed by phosphoglucosamine mutase: OLMES_1494.
3) alpha-D-Glucosamine 1-phosphate => N-Acetyl-alpha-D-glucosamine 1-phosphate. Acetyl-CoA + alpha-D-Glucosamine 1-phosphate <=> CoA + N-Acetyl-alpha-D-glucosamine 1-phosphate (R05332, EC 2.3.1.157). Catalysed by bifunctional UDP-N-acetylglucosamine pyrophosphorylase / glucosamine-1-phosphate N-acetyltransferase: OLMES_5615.
4) N-Acetyl-alpha-D-glucosamine 1-phosphate => UDP-N-acetyl-alpha-D-glucosamine. UTP + N-Acetyl-alpha-D-glucosamine 1-phosphate <=> Diphosphate + UDP-N-acetyl-alpha-D-glucosamine (R00416, EC 2.7.7.23). Catalysed by bifunctional UDP-N-acetylglucosamine pyrophosphorylase / glucosamine-1-phosphate N-acetyltransferase: OLMES_5615.
5) UDP-N-acetyl-alpha-D-glucosamine => UDP-N-acetyl-3-(1-carboxyvinyl)-D-glucosamine. Phosphoenolpyruvate + UDP-N-acetyl-alpha-D-glucosamine <=> UDP-N-acetyl-3-(1-carboxyvinyl)-D-glucosamine + Orthophosphate (R00660, EC 2.5.1.7). Catalysed by UDP-N-acetylglucosamine 1-carboxyvinyltransferase: OLMES_1904.
6) UDP-N-acetyl-3-(1-carboxyvinyl)-D-glucosamine => UDP-N-acetylmuramate. UDP-N-acetylmuramate + NAD+ <=> UDP-N-acetyl-3-(1-carboxyvinyl)-D-glucosamine + NADH + H+ (R03191, EC 1.3.1.98). Catalysed by UDP-N-acetylmuramate dehydrogenase: OLMES_2081. Alternatively: UDP-N-acetylmuramate + NADP+ <=> UDP-N-acetyl-3-(1-carboxyvinyl)-D-glucosamine + NADPH + H+ (R03192, EC 1.3.1.98). Catalysed by UDP-N-acetylmuramate dehydrogenase: OLMES_2081.

Reaction sequence 2
1) UDP-N-acetyl-alpha-D-glucosamine => UDP-N-acetyl-2-amino-2-deoxy-D-glucuronate. UDP-N-acetyl-alpha-D-glucosamine + 2 NAD+ + H2O <=> UDP-N-acetyl-2-amino-2-deoxy-D-glucuronate + 2 NADH + 2 H+ (R00421, EC 1.1.1.136). Catalysed by UDP-N-acetyl-D-glucosamine/UDP-N-acetyl-D-galactosamine dehydrogenase: OLMES_2082.
2) UDP-N-acetyl-2-amino-2-deoxy-D-glucuronate => UDP-2-acetamido-2-deoxy-alpha-D-ribo-hex-3-uluronate. UDP-N-acetyl-2-amino-2-deoxy-D-glucuronate + NAD+ <=> UDP-2-acetamido-2-deoxy-alpha-D-ribo-hex-3-uluronate + NADH + H+ (R10140, EC 1.1.1.335). Catalysed by UDP-N-acetyl-2-amino-2-deoxyglucuronate dehydrogenase: OLMES_5515.
3) UDP-2-acetamido-2-deoxy-alpha-D-ribo-hex-3-uluronate => UDP-2-acetamido-3-amino-2,3-dideoxy-alpha-D-glucuronate. UDP-2-acetamido-2-deoxy-alpha-D-ribo-hex-3-uluronate + L-Glutamate <=> UDP-2-acetamido-3-amino-2,3-dideoxy-alpha-D-glucuronate + 2-Oxoglutarate (R10141, EC 2.6.1.98). Catalysed by UDP-2-acetamido-2-deoxy-ribo-hexuluronate aminotransferase: OLMES_5517.
4) UDP-2-acetamido-3-amino-2,3-dideoxy-alpha-D-glucuronate => UDP-2,3-diacetamido-2,3-dideoxy-alpha-D-glucuronate. Acetyl-CoA + UDP-2-acetamido-3-amino-2,3-dideoxy-alpha-D-glucuronate <=> CoA + UDP-2,3-diacetamido-2,3-dideoxy-alpha-D-glucuronate (R10100, EC 2.3.1.201). Catalysed by UDP-2-acetamido-3-amino-2,3-dideoxy-glucuronate N-acetyltransferase: OLMES_5516.
5) UDP-2,3-diacetamido-2,3-dideoxy-alpha-D-glucuronate <=> UDP-2,3-diacetamido-2,3-dideoxy-alpha-D-mannuronate (R09600, EC 5.1.3.23). Catalysed by UDP-GlcNAc3NAcA epimerase: OLMES_5518.

Reaction sequence 3
1) D-Ribulose 5-phosphate => D-Arabinose 5-phosphate. D-Arabinose 5-phosphate <=> D-Ribulose 5-phosphate (R01530, EC 5.3.1.13). Catalysed by arabinose-5-phosphate isomerase: OLMES_1897.
2) D-Arabinose 5-phosphate => 3-Deoxy-D-manno-octulosonate 8-phosphate. 3-Deoxy-D-manno-octulosonate 8-phosphate + Orthophosphate <=> Phosphoenolpyruvate + D-Arabinose 5-phosphate + H2O (R03254, EC 2.5.1.55). Catalysed by 2-dehydro-3-deoxyphosphooctonate aldolase (KDO 8-P synthase): OLMES_3646.
3) 3-Deoxy-D-manno-octulosonate 8-phosphate => 3-Deoxy-D-manno-octulosonate. 3-Deoxy-D-manno-octulosonate 8-phosphate + H2O <=> 3-Deoxy-D-manno-octulosonate + Orthophosphate (R03350, EC 3.1.3.45). Catalysed by 3-deoxy-D-manno-octulosonate 8-phosphate phosphatase (KDO 8-P phosphatase): OLMES_1896.
4) 3-Deoxy-D-manno-octulosonate => CMP-3-deoxy-D-manno-octulosonate. CTP + 3-Deoxy-D-manno-octulosonate <=> Diphosphate + CMP-3-deoxy-D-manno-octulosonate (R03351, EC 2.7.7.38). Catalysed by 3-deoxy-manno-octulosonate cytidylyltransferase (CMP-KDO synthetase): OLMES_2079.

Reaction sequence 4
1) D-Glucose 1-phosphate => dTDP-glucose. dTTP + D-Glucose 1-phosphate <=> Diphosphate + dTDP-glucose (R02328, EC 2.7.7.24). Catalysed by glucose-1-phosphate thymidylyltransferase: OLMES_2119.
2) dTDP-glucose => dTDP-4-oxo-6-deoxy-D-glucose. dTDP-glucose <=> dTDP-4-oxo-6-deoxy-D-glucose + H2O (R06513, EC 4.2.1.46). Catalysed by dTDP-glucose 4,6-dehydratase: OLMES_2118.
3) dTDP-4-oxo-6-deoxy-D-glucose <=> dTDP-4-dehydro-beta-L-rhamnose (R06514, EC 5.1.3.13). Catalysed by dTDP-4-dehydrorhamnose 3,5-epimerase: OLMES_1936, OLMES_2120.
4) dTDP-4-dehydro-beta-L-rhamnose => dTDP-L-rhamnose. dTDP-L-rhamnose + NADP+ <=> dTDP-4-dehydro-beta-L-rhamnose + NADPH + H+ (R02777, EC 1.1.1.133). Catalysed by dTDP-4-dehydrorhamnose reductase: OLMES_1955.

Reaction sequence 5
1) 1,6-Anhydro-N-acetyl-beta-muramate => N-Acetylmuramic acid 6-phosphate. ATP + 1,6-Anhydro-N-acetyl-beta-muramate + H2O <=> ADP + N-Acetylmuramic acid 6-phosphate (R12755, EC 2.7.1.170). Catalysed by anhydro-N-acetylmuramic acid kinase: OLMES_4732.
2) N-Acetylmuramic acid 6-phosphate => N-Acetylmuramate. N-Acetylmuramic acid 6-phosphate + H2O <=> N-Acetylmuramate + Orthophosphate (R11785, EC 3.1.3.105). Catalysed by N-acetyl-D-muramate 6-phosphate phosphatase: OLMES_3168.
3) N-Acetylmuramate => N-Acetylmuramic acid alpha-1-phosphate. N-Acetylmuramate + ATP <=> N-Acetylmuramic acid alpha-1-phosphate + ADP (R11024, EC 2.7.1.221). Catalysed by N-acetylmuramate 1-kinase: OLMES_4526.
4) N-Acetylmuramic acid alpha-1-phosphate => UDP-N-acetylmuramate. N-Acetylmuramic acid alpha-1-phosphate + UTP <=> UDP-N-acetylmuramate + Diphosphate (R11025, EC 2.7.7.99). Catalysed by N-acetyl-alpha-D-muramate 1-phosphate uridylyltransferase: OLMES_4527.

Reaction sequence 6
1) D-Fructose 6-phosphate <=> D-Mannose 6-phosphate. D-Mannose 6-phosphate <=> D-Fructose 6-phosphate (R00772, EC 5.3.1.8). Catalysed by mannose-1-phosphate guanylyltransferase / mannose-6-phosphate isomerase: OLMES_1958, OLMES_4489.
2) D-Mannose 6-phosphate <=> D-Mannose 1-phosphate (R01818, EC 5.4.2.8). Catalysed by phosphomannomutase: OLMES_0886; phosphomannomutase / phosphoglucomutase: OLMES_4566.
3) D-Mannose 1-phosphate => GDP-mannose. GTP + D-Mannose 1-phosphate <=> Diphosphate + GDP-mannose (R00885, EC 2.7.7.13). Catalysed by mannose-1-phosphate guanylyltransferase / mannose-6-phosphate isomerase: OLMES_1958, OLMES_4489.

Reaction sequence 7
1) UDP-glucose => UDP-glucuronate. UDP-glucose + H2O + 2 NAD+ <=> UDP-glucuronate + 2 NADH + 2 H+ (R00286, EC 1.1.1.22). Catalysed by UDPglucose 6-dehydrogenase: OLMES_2117, OLMES_3116.
2) UDP-glucuronate <=> UDP-D-galacturonate (R01385, EC 5.1.3.6). Catalysed by UDP-glucuronate 4-epimerase: OLMES_2575.

Reaction sequence 8 (genes listed for only part of it)
1) Sedoheptulose 7-phosphate <=> D-glycero-beta-D-manno-Heptose 7-phosphate (R05645, EC 5.3.1.28). Catalysed by D-sedoheptulose 7-phosphate isomerase: OLMES_0750, OLMES_4711.
2) D-glycero-beta-D-manno-Heptose 7-phosphate => D-glycero-beta-D-manno-Heptose 1,7-bisphosphate. ATP + D-glycero-beta-D-manno-Heptose 7-phosphate <=> ADP + D-glycero-beta-D-manno-Heptose 1,7-bisphosphate (R05646, EC 2.7.1.167). Catalysed by D-beta-D-heptose 7-phosphate kinase / D-beta-D-heptose 1-phosphate adenosyltransferase: OLMES_0749.
3) D-glycero-beta-D-manno-Heptose 1,7-bisphosphate => D-glycero-beta-D-manno-Heptose 1-phosphate. D-glycero-beta-D-manno-Heptose 1,7-bisphosphate + H2O <=> D-glycero-beta-D-manno-Heptose 1-phosphate + Orthophosphate (R05647, EC 3.1.3.82). Catalysed by D-glycero-D-manno-heptose 1,7-bisphosphate phosphatase: OLMES_0027.
4) D-glycero-beta-D-manno-Heptose 1-phosphate => ADP-D-glycero-beta-D-manno-heptose. ATP + D-glycero-beta-D-manno-Heptose 1-phosphate <=> Diphosphate + ADP-D-glycero-beta-D-manno-heptose (R05644, EC 2.7.7.70). Catalysed by D-beta-D-heptose 7-phosphate kinase / D-beta-D-heptose 1-phosphate adenosyltransferase: OLMES_0749.
5) ADP-D-glycero-beta-D-manno-heptose => ADP-L-glycero-beta-D-manno-heptose. Reaction R05176. No gene is listed for this step.

Reaction sequence 9 (genes listed for only part of it)
1) D-Glucose 1-phosphate => CDP-glucose. CTP + D-Glucose 1-phosphate <=> Diphosphate + CDP-glucose (R00956, EC 2.7.7.33). Catalysed by glucose-1-phosphate cytidylyltransferase: OLMES_1934.
2) CDP-glucose => CDP-4-dehydro-6-deoxy-D-glucose. CDP-glucose <=> CDP-4-dehydro-6-deoxy-D-glucose + H2O (R02426, EC 4.2.1.45). Catalysed by CDP-glucose 4,6-dehydratase: OLMES_1935.
3) CDP-4-dehydro-6-deoxy-D-glucose => CDP-4-dehydro-3,6-dideoxy-D-glucose. CDP-4-dehydro-3,6-dideoxy-D-glucose + NAD+ + H2O <=> CDP-4-dehydro-6-deoxy-D-glucose + NADH + H+ (R03391, EC 1.17.1.1). Catalysed by CDP-4-dehydro-6-deoxyglucose reductase, E3: OLMES_0368. Alternatively: CDP-4-dehydro-3,6-dideoxy-D-glucose + NADP+ + H2O <=> CDP-4-dehydro-6-deoxy-D-glucose + NADPH + H+ (R03392, EC 1.17.1.1). Catalysed by CDP-4-dehydro-6-deoxyglucose reductase, E3: OLMES_0368.
4) CDP-4-dehydro-3,6-dideoxy-D-glucose => CDP-abequose. Reaction R08711. No gene is listed for this step.

Reaction sequence 10 (genes listed for only part of it)
1) alpha-D-Glucose => alpha-D-Glucose 6-phosphate. Reaction R01786 or R02189. No gene is listed for this step.
2) alpha-D-Glucose 6-phosphate => D-Glucose 1-phosphate. D-Glucose 1-phosphate <=> alpha-D-Glucose 6-phosphate (R00959, EC 5.4.2.2). Catalysed by phosphomannomutase / phosphoglucomutase: OLMES_4566.
3) D-Glucose 1-phosphate => UDP-glucose. UTP + D-Glucose 1-phosphate <=> Diphosphate + UDP-glucose (R00289, EC 2.7.7.9). Catalysed by UTP--glucose-1-phosphate uridylyltransferase: OLMES_2943.

Reaction sequence 11 (genes listed for only part of it)
1) Sedoheptulose 7-phosphate <=> D-glycero-alpha-D-manno-Heptose 7-phosphate (R09769, EC 5.3.1.28). Catalysed by D-sedoheptulose 7-phosphate isomerase: OLMES_0750, OLMES_4711.
2) D-glycero-alpha-D-manno-Heptose 7-phosphate => D-glycero-alpha-D-manno-Heptose 1,7-bisphosphate. Reaction R09770. No gene is listed for this step.
3) D-glycero-alpha-D-manno-Heptose 1,7-bisphosphate => D-glycero-alpha-D-manno-Heptose 1-phosphate. D-glycero-alpha-D-manno-Heptose 1,7-bisphosphate + H2O <=> D-glycero-alpha-D-manno-Heptose 1-phosphate + Orthophosphate (R09771, EC 3.1.3.83). Catalysed by D-glycero-D-manno-heptose 1,7-bisphosphate phosphatase: OLMES_0027.
4) D-glycero-alpha-D-manno-Heptose 1-phosphate => GDP-D-glycero-alpha-D-manno-heptose. Reaction R09772. No gene is listed for this step.

Further reactions
- UDP-N-acetyl-alpha-D-glucosamine => UDP-2-acetamido-2,6-dideoxy-beta-L-arabino-hexos-4-ulose. UDP-N-acetyl-alpha-D-glucosamine <=> UDP-2-acetamido-2,6-dideoxy-beta-L-arabino-hexos-4-ulose + H2O (R09697, EC 4.2.1.115). Catalysed by UDP-N-acetylglucosamine 4,6-dehydratase: wbjB (OLMES_3133).
- UDP-2-acetamido-2,6-dideoxy-beta-L-arabino-hexos-4-ulose => UDP-4-amino-4,6-dideoxy-N-acetyl-beta-L-idosamine. UDP-2-acetamido-2,6-dideoxy-beta-L-arabino-hexos-4-ulose + L-Glutamate <=> UDP-4-amino-4,6-dideoxy-N-acetyl-beta-L-idosamine + 2-Oxoglutarate (R12606, EC 2.6.1.-). Catalysed by UDP-4-amino-4,6-dideoxy-N-acetyl-beta-L-idosamine transaminase / UDP-N-acetylbacillosamine transaminase: OLMES_5593.
- UDP-N-acetyl-alpha-D-glucosamine => UDP-2-acetamido-4-dehydro-2,6-dideoxyglucose. UDP-N-acetyl-alpha-D-glucosamine <=> UDP-2-acetamido-4-dehydro-2,6-dideoxyglucose + H2O (R10266, EC 4.2.1.135). Catalysed by UDP-N-acetylglucosamine 4,6-dehydratase: OLMES_1957.
- UDP-2-acetamido-4-dehydro-2,6-dideoxyglucose => UDP-2-acetamido-4-amino-2,4,6-trideoxy-alpha-D-glucose. UDP-2-acetamido-4-amino-2,4,6-trideoxy-alpha-D-glucose + 2-Oxoglutarate <=> UDP-2-acetamido-4-dehydro-2,6-dideoxyglucose + L-Glutamate (R04529, EC 2.6.1.34). Catalysed by UDP-4-amino-4,6-dideoxy-N-acetyl-beta-L-idosamine transaminase / UDP-N-acetylbacillosamine transaminase: OLMES_5593.
- Pseudaminic acid => CMP-pseudaminic acid. Pseudaminic acid + CTP <=> CMP-pseudaminic acid + Diphosphate (R09843, EC 2.7.7.81). Catalysed by pseudaminic acid cytidylyltransferase: pseF (OLMES_3137).
- dTDP-3,4-dioxo-2,6-dideoxy-D-glucose => dTDP-3-amino-2,3,6-trideoxy-4-keto-D-glucose. dTDP-3,4-dioxo-2,6-dideoxy-D-glucose + L-Glutamate <=> dTDP-3-amino-2,3,6-trideoxy-4-keto-D-glucose + 2-Oxoglutarate (R06631, EC 2.6.1.-). Catalysed by dTDP-3-amino-2,3,6-trideoxy-4-keto-D-glucose/dTDP-3-amino-3,4,6-trideoxy-alpha-D-glucose/dTDP-2,6-dideoxy-D-kanosamine transaminase: OLMES_5572.
- dTDP-3-oxo-4,6-dideoxy-D-glucose => dTDP-3-amino-3,4,6-trideoxy-D-glucose. dTDP-3-oxo-4,6-dideoxy-D-glucose + L-Glutamate <=> dTDP-3-amino-3,4,6-trideoxy-D-glucose + 2-Oxoglutarate (R06426, EC 2.6.1.106). Catalysed by dTDP-3-amino-2,3,6-trideoxy-4-keto-D-glucose/dTDP-3-amino-3,4,6-trideoxy-alpha-D-glucose/dTDP-2,6-dideoxy-D-kanosamine transaminase: OLMES_5572.
- dTDP-3-oxo-2,6-dideoxy-D-glucose <=> dTDP-2,6-dideoxy-D-kanosamine (R08928). Catalysed by dTDP-3-amino-2,3,6-trideoxy-4-keto-D-glucose/dTDP-3-amino-3,4,6-trideoxy-alpha-D-glucose/dTDP-2,6-dideoxy-D-kanosamine transaminase: OLMES_5572.
- UDP-N-acetyl-D-galactosamine => UDP-N-acetyl-D-galactosaminuronic acid. UDP-N-acetyl-D-galactosamine + 2 NAD+ + H2O <=> UDP-N-acetyl-D-galactosaminuronic acid + 2 NADH + 2 H+ (R06894, EC 1.1.1.-). Catalysed by UDP-N-acetyl-D-glucosamine/UDP-N-acetyl-D-galactosamine dehydrogenase: OLMES_2082.
- 2,4-Diacetamido-2,4,6-trideoxy-D-mannopyranose => N,N'-Diacetyllegionaminate. 2,4-Diacetamido-2,4,6-trideoxy-D-mannopyranose + Phosphoenolpyruvate + H2O <=> N,N'-Diacetyllegionaminate + Orthophosphate (R10304, EC 2.5.1.101). Catalysed by N,N'-diacetyllegionaminate synthase: OLMES_5580.
- UDP-N-acetyl-alpha-D-glucosamine <=> UDP-N-acetyl-D-mannosamine (R00420, EC 5.1.3.14). Catalysed by UDP-N-acetylglucosamine 2-epimerase (non-hydrolysing): OLMES_1932, OLMES_2090.
- UDP-glucose <=> UDP-alpha-D-galactose (R00291, EC 5.1.3.2). Catalysed by UDP-glucose 4-epimerase: OLMES_2141, OLMES_2545.
- UDP-L-Ara4O => UDP-L-Ara4N. UDP-L-Ara4O + L-Glutamate <=> UDP-L-Ara4N + 2-Oxoglutarate (R07659, EC 2.6.1.87). Catalysed by UDP-4-amino-4-deoxy-L-arabinose-oxoglutarate aminotransferase: OLMES_2855.
- GDP-mannose => GDP-D-mannuronate. GDP-mannose + H2O + 2 NAD+ <=> GDP-D-mannuronate + 2 NADH + 2 H+ (R00880, EC 1.1.1.132). Catalysed by GDP-mannose 6-dehydrogenase: OLMES_2098, OLMES_4477.
- GDP-mannose <=> GDP-L-galactose (R00889, EC 5.1.3.18). Catalysed by GDP-D-mannose 3', 5'-epimerase: OLMES_0399.
- GDP-mannose <=> GDP-L-gulose (R07672, EC 5.1.3.18). Catalysed by GDP-D-mannose 3', 5'-epimerase: OLMES_0399.
- alpha-D-Glucose 6-phosphate <=> D-Fructose 6-phosphate (R13199, EC 5.3.1.9). Catalysed by glucose-6-phosphate isomerase: OLMES_4605.
- N-Acetyl-D-glucosamine => N-Acetyl-alpha-D-glucosamine 1-phosphate. N-Acetyl-D-glucosamine + ATP <=> N-Acetyl-alpha-D-glucosamine 1-phosphate + ADP (R08968, EC 2.7.1.162, 2.7.1.-). Catalysed by N-acetylmuramate 1-kinase: OLMES_4526.
- D-Fructose => D-Fructose 6-phosphate. ATP + D-Fructose <=> ADP + D-Fructose 6-phosphate (R00760, EC 2.7.1.4). Catalysed by fructokinase: OLMES_3602.

Name of this pathway: Biosynthesis of nucleotide sugars - Oleiphilus messinensis
KEGG pathway ome01250
Class: Pathway map

Modules complete in this genome
- CMP-KDO biosynthesis, ribulose-5P => CMP-KDO (M00063)
- dTDP-L-Rha biosynthesis, Glc-1P => dTDP-L-Rha (M00793)
- UDP-GlcNAc biosynthesis, prokaryotes, Fru-6P => UDP-GlcNAc (M00909)
- UDP-MurNAc biosynthesis, Fru-6P => UDP-MurNAc (M00995)
- UDP-GlcA/GalA biosynthesis, UDP-Glc => UDP-GlcA => UDP-GalA (M00999)
- UDP-ManNAc3NAcA biosynthesis, UDP-GlcNAc => UDP-ManNAc3NAcA (M01035)
- UDP-MurNAc biosynthesis, anhMurNAc => UDP-MurNAc (M00996)
- GDP-Man biosynthesis, Fru-6P => GDP-Man (M01000)
